Sterol Biosynthesis in Pantoea dispersa
Subsystem of Pantoea.dispersa_10_model (LanCong07/maize), a genome-scale metabolic model of Pantoea dispersa. It holds 4 reactions.
The model file names no subsystems; reactions are grouped by the subsystem or pathway that their identifiers have in BiGG, VMH, KEGG or MetaCyc, so a group may be only a fragment of its pathway.

reaction | equation | compartment | EC | gene rule | PMID
Hydroxymethylglutaryl CoA reductase | CoA + R Mevalonate + 2 NADP+ <-> 2 H+ + Hydroxymethylglutaryl CoA + 2 NADPH | cytosol | 1.1.1.34 | - | -
Mevalonate kinase  gtp | GTP + R Mevalonate -> R 5 Phosphomevalonate + GDP + H+ | cytosol | 2.7.1.36 | - | -
Phosphomevalonate kinase | R 5 Phosphomevalonate + ATP -> R 5 Diphosphomevalonate + ADP | cytosol | 2.7.4.2 | - | -
Diphosphomevalonate decarboxylase | R 5 Diphosphomevalonate + ATP -> ADP + CO2 + Isopentenyl diphosphate + Phosphate | cytosol | 4.1.1.33 | - | -